Aminosugar metabolism in Escherichia coli MS 84 1
Subsystem of AGORA2 Escherichia coli MS 84 1, a genome-scale metabolic model of Escherichia coli MS 84 1, version 2.01. It holds 17 reactions and 28 genes.

1. N-Acetylneuraminate lyase (ACNML), EC 4.1.3.3
   N-acetylneuraminate => N-acetyl-D-mannosamine + Pyruvate  (cytosol)
   Genes: (WP_000224714.1 or HMPREF9536_RS14125) or (WP_000224714.1 or HMPREF9536_RS14125)

2. N-Acetyl-D-Mannosamine Kinase (AMANK), EC 2.7.1.60
   N-acetyl-D-mannosamine + ATP => N-acetyl-D-mannosamine 6-phosphate(2-) + ADP + H+  (cytosol)
   Genes: HMPREF9536_RS14140 or WP_000209025.1

3. N-acetylmannosamine 6-phosphate epimerase (AMANAPEr), EC 5.1.3.9
   N-acetyl-D-mannosamine 6-phosphate(2-) <=> N-acetyl-D-glucosamine 6-phosphate(2-)  (cytosol)
   Genes: HMPREF9536_RS14135

4. Phosphoacetylglucosamine Mutase (ACGAMPM), EC 5.4.2.3
   N-acetyl-D-glucosamine 6-phosphate(2-) <=> N-Acetyl-D-glucosamine 1-phosphate  (cytosol)
   Genes: WP_000816471.1 or HMPREF9536_RS10365 or WP_000090624.1

5. UDP-N-Acetylglucosamine Diphosphorylase (UAGDP), EC 2.7.7.23
   N-Acetyl-D-glucosamine 1-phosphate + H+ + UTP => Diphosphate + UDP-N-acetyl-alpha-D-glucosamine(2-)  (cytosol)
   Genes: 749533.3.1063_5_4.peg

6. UDP-N-acetylglucosamine 2-epimerase (UAG2E), EC 5.1.3.14
   UDP-N-acetyl-alpha-D-glucosamine(2-) <=> UDP-N-acetyl-D-mannosamine  (cytosol)
   Genes: HMPREF9536_RS15635

7. UDP-N-acetyl-D-mannosamine oxidoreductase (UACMAMO), EC 1.1.1.336
   H2O + 2 NAD+ + UDP-N-acetyl-D-mannosamine => 3 H+ + 2 NADH + UDP-N-acetyl-D-mannosaminouronate  (cytosol)
   Genes: WP_000006621.1 or HMPREF9536_RS15630

8. UDP-N-acetyl-D-glucosamine 2-epimerase (Hydrolysis) (UAG2EMA), EC 3.2.1.183, 5.1.3.14, 5.1.3.7
   H2O + UDP-N-acetyl-alpha-D-glucosamine(2-) <=> N-acetyl-D-mannosamine + H+ + UDP  (cytosol)
   Genes: HMPREF9536_RS15635

9. UDP-N-Acetylglucosamine 4-Epimerase (UAG4E), EC 5.1.3.7
   UDP-N-acetyl-alpha-D-glucosamine(2-) <=> UDP-N-acetyl-D-galactosamine(2-)  (cytosol)
   Genes: HMPREF9536_RS03680 or (HMPREF9536_RS03680 or WP_001265438.1)

10. UDP-N-acetylglucosamine acyltransferase (UAGAAT), EC 2.3.1.129
   (R)-3-Hydroxytetradecanoyl-[acyl-carrier protein] + UDP-N-acetyl-alpha-D-glucosamine(2-) <=> acyl carrier protein + UDP-3-O-(3-hydroxytetradecanoyl)-N-acetylglucosamine  (cytosol)
   Genes: WP_000565966.1 or HMPREF9536_RS23885

11. UDP-N-acetylglucosamine 1-carboxyvinyltransferase (EC 2.5.1.7) (UAGCVT_r)
   Phosphoenolpyruvate + UDP-N-acetyl-alpha-D-glucosamine(2-) <=> phosphate + UDP-N-acetyl-3-O-(1-carboxyvinyl)-D-glucosamine  (cytosol)
   Genes: HMPREF9536_RS14270 or WP_000357259.1

12. N-Acetylglucosamine-6-Phosphate Deacetylase (AGDC), EC 3.5.1.25
   N-acetyl-D-glucosamine 6-phosphate(2-) + H2O => Acetate + D-Glucosamine 6-phosphate  (cytosol)
   Genes: HMPREF9536_RS00250 or WP_001324244.1 or WP_000271153.1

13. Glucosamine-6-Phosphate Deaminase (G6PDA), EC 3.5.99.6
   D-Glucosamine 6-phosphate + H2O => D-Fructose 6-phosphate + Ammonium  (cytosol)
   Genes: WP_000766900.1 or HMPREF9536_RS00245 or WP_001237072.1

14. Glutamine-Fructose-6-Phosphate Transaminase (GF6PTA), EC 2.6.1.16
   D-Fructose 6-phosphate + L-glutamine => D-Glucosamine 6-phosphate + L-glutamate  (cytosol)
   Genes: 749533.3.1064.peg

15. Hexosaminidase (AHEXASE3), EC 3.2.1.52
   N,N-diacetylchitobiose + H2O <=> 2 N-acetyl-D-glucosamine  (cytosol)
   Genes: WP_000529332.1

16. UDPglucosamine 4-epimerase (G4E)
   UDP-glucosamine <=> UDP-galactosamine  (cytosol)
   Genes: HMPREF9536_RS03680 or WP_001265438.1

17. Hexokinase (D-Glucosamine:ATP) (HEX10), EC 2.7.1.1, 2.7.1.8
   ATP + D-Glucosamine => ADP + D-Glucosamine 6-phosphate + H+  (cytosol)
   Genes: WP_001208134.1 or HMPREF9536_RS23240

Genes: WP_000816471.1, HMPREF9536_RS10365, WP_000090624.1, WP_000224714.1, HMPREF9536_RS14125, HMPREF9536_RS00250, WP_001324244.1, WP_000271153.1, WP_000529332.1, HMPREF9536_RS14135, HMPREF9536_RS14140, WP_000209025.1, HMPREF9536_RS03680, WP_001265438.1, WP_000766900.1, HMPREF9536_RS00245, WP_001237072.1, 749533.3.1064.peg, WP_001208134.1, HMPREF9536_RS23240, WP_000006621.1, HMPREF9536_RS15630, HMPREF9536_RS15635, WP_000565966.1, HMPREF9536_RS23885, HMPREF9536_RS14270, WP_000357259.1, 749533.3.1063_5_4.peg